# Metabolic pathways - Streptomyces lydicus 103 (part 8 of 9)
KEGG pathway slc01100
Organism: Streptomyces lydicus 103 (Prokaryotes > Bacteria > Actinomycetota > Streptomyces)
Genes are placed on KEGG's reference pathway by orthology. The organism may not use every step.
Only part of this genome's gene assignments is listed here.

Further reactions
Cellodextrin <=> Cellobiose (R11308, EC 3.2.1.4). Catalysed by endoglucanase: SL103_00940, SL103_05110.
beta-D-Glucoside <=> D-Glucose. beta-D-Glucoside + H2O <=> D-Glucose + ROH (R03527, EC 3.2.1.21). Catalysed by beta-glucosidase: SL103_06925; beta-glucosidase: SL103_06390, SL103_21265.
D-Glucuronolactone <=> D-Glucarate. D-Glucuronolactone + NAD+ + 2 H2O <=> D-Glucarate + NADH + H+ (R02957, EC 1.2.1.3). Catalysed by aldehyde dehydrogenase (NAD+): SL103_07570, SL103_10820, SL103_31135, SL103_33470.
D-Glucarate <=> 5-Dehydro-4-deoxy-D-glucarate. D-Glucarate <=> 5-Dehydro-4-deoxy-D-glucarate + H2O (R02752, EC 4.2.1.40). Catalysed by glucarate dehydratase: SL103_06335, gudD (SL103_15780).
5-Dehydro-4-deoxy-D-glucarate <=> 2,5-Dioxopentanoate. 5-Dehydro-4-deoxy-D-glucarate <=> 2,5-Dioxopentanoate + H2O + CO2 (R02279, EC 4.2.1.41). Catalysed by 5-dehydro-4-deoxyglucarate dehydratase: SL103_09740.
D-Glucarate <=> 2-Dehydro-3-deoxy-D-glucarate. D-Glucarate <=> 2-Dehydro-3-deoxy-D-glucarate + H2O (R08056, EC 4.2.1.40). Catalysed by glucarate dehydratase: SL103_06335, gudD.
O-Succinyl-L-homoserine <=> 2-Oxobutanoate. O-Succinyl-L-homoserine + H2O <=> 2-Oxobutanoate + Succinate + Ammonia (R00999, EC 2.5.1.48). Catalysed by cystathionine gamma-synthase: SL103_30920.
O-Succinyl-L-homoserine <=> L-Homocysteine. O-Succinyl-L-homoserine + Hydrogen sulfide <=> L-Homocysteine + Succinate (R01288, EC 2.5.1.48). Catalysed by cystathionine gamma-synthase: SL103_30920.
Indole-3-acetaldehyde <=> Indole-3-acetate. Indole-3-acetaldehyde + NAD+ + H2O <=> Indole-3-acetate + NADH + H+ (R02678, EC 1.2.1.3). Catalysed by aldehyde dehydrogenase (NAD+): SL103_07570, SL103_10820, SL103_31135, SL103_33470.
(Indol-3-yl)acetamide <=> Indole-3-acetate. (Indol-3-yl)acetamide + H2O <=> Indole-3-acetate + Ammonia (R03096, EC 3.5.1.4). Catalysed by amidase: SL103_10865, SL103_17575, SL103_23825, SL103_24510, SL103_27080.
3-Hydroxyanthranilate <=> Cinnavalininate. 2 3-Hydroxyanthranilate + 4 Oxygen <=> Cinnavalininate + 2 Superoxide + 2 Hydrogen peroxide + 2 H+ (R02670, EC 1.11.1.21, 1.11.1.6). Catalysed by catalase: SL103_25225, SL103_29775, SL103_30580; catalase-peroxidase: SL103_16910, SL103_19200.
Nicotinate D-ribonucleotide <=> Nicotinate. Nicotinate D-ribonucleotide + Diphosphate + ADP + Orthophosphate <=> Nicotinate + 5-Phospho-alpha-D-ribose 1-diphosphate + ATP + H2O + H+ (R01724, EC 6.3.4.21). Catalysed by nicotinate phosphoribosyltransferase: SL103_04745, SL103_15135.
Nicotinate <=> Nicotinamide. Nicotinamide + H2O <=> Nicotinate + Ammonia (R01268, EC 3.5.1.19). Catalysed by nicotinamidase/pyrazinamidase: SL103_04740.
Nicotinate D-ribonucleotide <=> Deamino-NAD+. Deamino-NAD+ + H2O <=> AMP + Nicotinate D-ribonucleotide (R03004, EC 3.6.1.22). Catalysed by NAD+ diphosphatase: SL103_15675, SL103_29915.
Nicotinate D-ribonucleotide <=> Nicotinate D-ribonucleoside. Nicotinate D-ribonucleotide + H2O <=> Nicotinate D-ribonucleoside + Orthophosphate (R03346, EC 3.1.3.5). Catalysed by 5'-nucleotidase: SL103_11675, SL103_32630; 5'-nucleotidase: SL103_05100.
Nicotinate D-ribonucleoside <=> Nicotinate. Nicotinate D-ribonucleoside + Orthophosphate <=> Nicotinate + alpha-D-Ribose 1-phosphate + H+ (R02295, EC 2.4.2.1). Catalysed by purine-nucleoside phosphorylase: SL103_31115.
NAD+ <=> NADP+. ATP + NAD+ <=> ADP + NADP+ (R00104, EC 2.7.1.23). Catalysed by NAD+ kinase: SL103_10335, SL103_19360.
NAD+ <=> Nicotinamide. NAD+ + Histone N6-acetyl-L-lysine + H2O <=> Nicotinamide + Histone-L-lysine + O-Acetyl-ADP-ribose + H+ (R10633, EC 2.3.1.286). Catalysed by NAD-dependent protein deacetylase/lipoamidase: SL103_24455.
NAD+ <=> Nicotinamide. NAD+ + Protein N6-acetyl-L-lysine + H2O <=> Nicotinamide + Protein lysine + O-Acetyl-ADP-ribose + H+ (R10634, EC 2.3.1.286). Catalysed by NAD-dependent protein deacetylase/lipoamidase: SL103_24455.
dGDP <=> dGTP. dGTP + Pyruvate <=> dGDP + Phosphoenolpyruvate (R01858, EC 2.7.1.40). Catalysed by pyruvate kinase: SL103_09265, SL103_28820.
dGDP <=> dGMP. ATP + dGMP <=> ADP + dGDP (R02090, EC 2.7.4.8). Catalysed by guanylate kinase: SL103_12140.
dCDP <=> dCMP. ATP + dCMP <=> ADP + dCDP (R01665, EC 2.7.4.25). Catalysed by CMP/dCMP kinase: SL103_10455, SL103_34315.
Links Enzyme N6-(lipoyl)lysine + 4-Methyl-2-oxopentanoate and [Dihydrolipoyllysine-residue (2-methylpropanoyl)transferase] S-(3-methylbutanoyl)dihydrolipoyllysine. 4-Methyl-2-oxopentanoate + Enzyme N6-(lipoyl)lysine <=> [Dihydrolipoyllysine-residue (2-methylpropanoyl)transferase] S-(3-methylbutanoyl)dihydrolipoyllysine + CO2 (R01702, EC 1.2.4.4). Catalysed by 2-oxoisovalerate dehydrogenase E1 component subunit alpha: SL103_00265, SL103_00335; 2-oxoisovalerate dehydrogenase E1 component subunit beta: SL103_00270, SL103_00340.
L-Alanine <=> Pyruvate. L-Alanine + NAD+ + H2O <=> Pyruvate + Ammonia + NADH + H+ (R00396, EC 1.4.1.1). Catalysed by alanine dehydrogenase: SL103_10405.
L-Alanine <=> D-Alanine (R00401, EC 5.1.1.1). Catalysed by alanine racemase: SL103_02425.
Formate <=> CO2. Formate + NAD+ <=> H+ + CO2 + NADH (R00519, EC 1.17.1.9). Catalysed by formate dehydrogenase major subunit: SL103_21890; formate dehydrogenase iron-sulfur subunit: SL103_21895; formate dehydrogenase subunit gamma: SL103_11000.
L-Citrulline <=> L-Arginine. L-Arginine + H2O <=> L-Citrulline + Ammonia (R00552, EC 3.5.3.6). Catalysed by arginine deiminase: SL103_26380.
4-Guanidinobutanamide <=> 4-Guanidinobutanoate. 4-Guanidinobutanamide + H2O <=> 4-Guanidinobutanoate + Ammonia (R03180, EC 3.5.1.4). Catalysed by amidase: SL103_10865, SL103_17575, SL103_23825, SL103_24510, SL103_27080.
4-Guanidinobutanoate <=> 4-Aminobutanoate. L-Arginine + 4-Aminobutanoate <=> L-Ornithine + 4-Guanidinobutanoate (R01989, EC 2.1.4.1). Catalysed by glycine amidinotransferase: SL103_12430.
L-Arginine <=> D-Arginine (R00567, EC 5.1.1.10). Catalysed by amino-acid racemase: SL103_17765.
5-Guanidino-2-oxopentanoate <=> 4-Guanidinobutanal. 5-Guanidino-2-oxopentanoate <=> 4-Guanidinobutanal + CO2 (R03178, EC 4.1.1.75). Catalysed by 5-guanidino-2-oxopentanoate decarboxylase: SL103_18460.
Indole <=> L-Tryptophan. L-Serine + Indole <=> L-Tryptophan + H2O (R00674, EC 4.2.1.20). Catalysed by tryptophan synthase alpha chain: SL103_09105; tryptophan synthase beta chain: SL103_09100.
Pyridoxal phosphate <=> Pyridoxamine phosphate. Pyridoxamine phosphate + H2O + Oxygen <=> Pyridoxal phosphate + Ammonia + Hydrogen peroxide (R00277, EC 1.4.3.5). Catalysed by pyridoxamine 5'-phosphate oxidase: SL103_02655, SL103_31955.
D-Glucono-1,5-lactone <=> beta-D-Glucose. beta-D-Glucose + NAD+ <=> D-Glucono-1,5-lactone + NADH + H+ (R01520, EC 1.1.1.47). Catalysed by glucose 1-dehydrogenase: SL103_02975.
D-Glucono-1,5-lactone <=> beta-D-Glucose. beta-D-Glucose + NADP+ <=> D-Glucono-1,5-lactone + NADPH + H+ (R01521, EC 1.1.1.47). Catalysed by glucose 1-dehydrogenase: SL103_02975.
D-Gluconic acid <=> 6-Phospho-D-gluconate. ATP + D-Gluconic acid <=> ADP + 6-Phospho-D-gluconate (R01737, EC 2.7.1.12). Catalysed by gluconokinase: SL103_31320.
O-Phospho-L-serine <=> L-Cysteine. O-Phospho-L-serine + Hydrogen sulfide <=> L-Cysteine + Orthophosphate (R07274, EC 2.5.1.47). Catalysed by cysteine synthase: SL103_12850.
O-Phospho-L-serine <=> S-Sulfo-L-cysteine. O-Phospho-L-serine + Thiosulfate <=> S-Sulfo-L-cysteine + Orthophosphate (R12092, EC 2.8.5.1). Catalysed by S-sulfo-L-cysteine synthase (3-phospho-L-serine-dependent): SL103_18575.
Tryptamine <=> Indole-3-acetaldehyde. Tryptamine + H2O + Oxygen <=> Indole-3-acetaldehyde + Ammonia + Hydrogen peroxide (R02173, EC 1.4.3.4). Catalysed by monoamine oxidase: SL103_21810.
3-[(3aS,4S,7aS)-7a-Methyl-1,5-dioxo-octahydro-1H-inden-4-yl]propanoate <=> 3-[(3aS,4S,7aS)-7a-Methyl-1,5-dioxo-octahydro-1H-inden-4-yl]propanoyl-CoA. ATP + 3-[(3aS,4S,7aS)-7a-Methyl-1,5-dioxo-octahydro-1H-inden-4-yl]propanoate + CoA <=> AMP + Diphosphate + 3-[(3aS,4S,7aS)-7a-Methyl-1,5-dioxo-octahydro-1H-inden-4-yl]propanoyl-CoA (R10769, EC 6.2.1.41). Catalysed by HIP---CoA ligase: SL103_02730.
Thymine <=> Thymidine. Thymidine + Orthophosphate <=> Thymine + 2-Deoxy-D-ribose 1-phosphate (R01570, EC 2.4.2.4). Catalysed by thymidine phosphorylase: SL103_31235.
Thymidine <=> dTMP. ATP + Thymidine <=> ADP + dTMP (R01567, EC 2.7.1.21). Catalysed by thymidine kinase: SL103_26885.
dTTP <=> dTMP. dTTP + H2O <=> dTMP + Diphosphate (R11323, EC 3.6.1.-). Catalysed by nucleoside triphosphate pyrophosphatase: SL103_31050.
Thymidine <=> dTMP. dTMP + H2O <=> Thymidine + Orthophosphate (R01569, EC 3.1.3.5). Catalysed by 5'-nucleotidase: SL103_11675, SL103_32630; 5'-nucleotidase: SL103_05100.
7,8-Diaminononanoate <=> 8-Amino-7-(carboxyamino)nonanoate. 7,8-Diaminononanoate + CO2 <=> 8-Amino-7-(carboxyamino)nonanoate (R12933, EC 6.3.3.3). Catalysed by dethiobiotin synthetase: SL103_20865, SL103_22235.
3-Hydroxypimeloyl-CoA <=> 3-Oxopimeloyl-CoA. 3-Hydroxypimeloyl-CoA + NAD+ <=> 3-Oxopimeloyl-CoA + NADH + H+ (R05305, EC 1.1.1.35). Catalysed by 3-hydroxyacyl-CoA dehydrogenase / enoyl-CoA hydratase / 3-hydroxybutyryl-CoA epimerase: SL103_23785.
3-Oxopimeloyl-CoA <=> Glutaryl-CoA. 3-Oxopimeloyl-CoA + CoA <=> Glutaryl-CoA + Acetyl-CoA (R05586, EC 2.3.1.16). Catalysed by acetyl-CoA acyltransferase: SL103_07530, SL103_15010, SL103_07640, SL103_26170.
Biotin <=> Biotinyl-5'-AMP. ATP + Biotin <=> Diphosphate + Biotinyl-5'-AMP (R01074, EC 6.3.4.15). Catalysed by BirA family transcriptional regulator, biotin operon repressor / biotin---[acetyl-CoA-carboxylase] ligase: SL103_31030.
Biotinyl-5'-AMP <=> Holo-[carboxylase]. Biotinyl-5'-AMP + Apo-[carboxylase] <=> AMP + Holo-[carboxylase] (R05145, EC 6.3.4.15). Catalysed by BirA family transcriptional regulator, biotin operon repressor / biotin---[acetyl-CoA-carboxylase] ligase: SL103_31030.
(S)-Allantoin <=> (R)(-)-Allantoin (R03925, EC 5.1.99.3). Catalysed by allantoin racemase: SL103_25120.
Urea <=> HCO3-. Urea + 2 H2O <=> HCO3- + 2 Ammonia (R13420, EC 3.5.1.5). Catalysed by urease subunit alpha: SL103_20715, SL103_28230; urease subunit beta: SL103_20720; urease subunit gamma: SL103_20725; urease subunit gamma/beta: SL103_28235.
HCO3- <=> CO2. HCO3- + H+ <=> CO2 + H2O (R10092, EC 4.2.1.1). Catalysed by carbonic anhydrase: SL103_08810, SL103_14385, SL103_16550, SL103_30360, SL103_33730.
alpha-Maltose 1-phosphate <=> Amylose. alpha-Maltose 1-phosphate + Amylose(n) <=> Orthophosphate + Amylose(n+2) (R09994, EC 2.4.99.16). Catalysed by starch synthase (maltosyl-transferring): SL103_28740.
Starch <=> Dextrin. Starch <=> Dextrin + Maltose (R02112, EC 3.2.1.1). Catalysed by alpha-amylase: SL103_22760; maltose alpha-D-glucosyltransferase / alpha-amylase: SL103_28745.
Maltodextrin <=> Maltose. Maltodextrin + H2O <=> Maltose (R11262, EC 3.2.1.1). Catalysed by alpha-amylase: SL103_22760; maltose alpha-D-glucosyltransferase / alpha-amylase: SL103_28745.
Maltose <=> D-Glucose. Maltose + H2O <=> 2 D-Glucose (R00028, EC 3.2.1.20). Catalysed by alpha-glucosidase: SL103_08035, SL103_08055, SL103_13695, SL103_19100, SL103_19910, SL103_25815.
Maltose <=> alpha,alpha-Trehalose (R01557, EC 5.4.99.16). Catalysed by maltose alpha-D-glucosyltransferase / alpha-amylase: SL103_28745.
Maltose <=> D-Glucose. Amylose + n D-Glucose <=> n Maltose (R05196, EC 2.4.1.25). Catalysed by 4-alpha-glucanotransferase: SL103_05850.
Maltose <=> alpha-Maltose 1-phosphate. ATP + Maltose <=> ADP + alpha-Maltose 1-phosphate (R09945, EC 2.7.1.175). Catalysed by maltokinase: SL103_28750.
4a-Hydroxytetrahydrobiopterin <=> Dihydrobiopterin. 4a-Hydroxytetrahydrobiopterin <=> Dihydrobiopterin + H2O (R04734, EC 4.2.1.96). Catalysed by 4a-hydroxytetrahydrobiopterin dehydratase: SL103_24110.
Naringenin <=> Naringenin 7-O-beta-D-glucoside. Naringenin 7-O-beta-D-glucoside + H2O <=> Naringenin + beta-D-Glucose (R13081, EC 3.2.1.21). Catalysed by beta-glucosidase: SL103_06925; beta-glucosidase: SL103_06390, SL103_21265.
Tyramine <=> 4-Hydroxyphenylacetaldehyde. Tyramine + H2O + Oxygen <=> 4-Hydroxyphenylacetaldehyde + Ammonia + Hydrogen peroxide (R02382, EC 1.4.3.21, 1.4.3.4). Catalysed by monoamine oxidase: SL103_21810; primary-amine oxidase: SL103_25890.
L-2,4-Diaminobutanoate <=> 1,3-Diaminopropane. L-2,4-Diaminobutanoate <=> 1,3-Diaminopropane + CO2 (R07650, EC 4.1.1.86). Catalysed by L-2,4-diaminobutyrate decarboxylase: SL103_09245, SL103_10280.
1,3-Diaminopropane <=> 3-Aminopropanal. 1,3-Diaminopropane + Oxygen + H2O <=> 3-Aminopropanal + Ammonia + Hydrogen peroxide (R03139, EC 1.4.3.21). Catalysed by primary-amine oxidase: SL103_25890.
Ectoine <=> 5-Hydroxyectoine. Ectoine + 2-Oxoglutarate + Oxygen <=> 5-Hydroxyectoine + Succinate + CO2 (R08050, EC 1.14.11.55). Catalysed by ectoine hydroxylase: SL103_09830.
(S)-4-Hydroxymandelonitrile <=> Dhurrin. Dhurrin + H2O <=> (S)-4-Hydroxymandelonitrile + beta-D-Glucose (R10035, EC 3.2.1.21). Catalysed by beta-glucosidase: SL103_06925; beta-glucosidase: SL103_06390, SL103_21265.
Galactosylceramide <=> GM4. Galactosylceramide + N-Acetylneuraminate <=> GM4 + H2O (R04018, EC 3.2.1.18). Catalysed by sialidase-1: SL103_13095, SL103_24060.
Reduced FMN <=> FMN. Reduced FMN + NADP+ <=> FMN + NADPH + H+ (R05706, EC 1.5.1.38). Catalysed by FMN reductase: SL103_22875, SL103_24655.
Reduced FMN <=> Prenylated FMNH2. Dimethylallyl phosphate + Reduced FMN <=> Prenylated FMNH2 + Orthophosphate (R11225, EC 2.5.1.129). Catalysed by flavin prenyltransferase: SL103_00950, SL103_01680, SL103_19940.
Formaldehyde <=> Formate. Formaldehyde + NAD+ + H2O <=> Formate + NADH + H+ (R00604, EC 1.2.1.46). Catalysed by glutathione-independent formaldehyde dehydrogenase: SL103_16900.
S-(Hydroxymethyl)glutathione <=> S-Formylglutathione. S-(Hydroxymethyl)glutathione + NAD+ <=> S-Formylglutathione + NADH + H+ (R06983, EC 1.1.1.284). Catalysed by S-(hydroxymethyl)glutathione dehydrogenase / alcohol dehydrogenase: SL103_07695, SL103_10825.
(GalNAc)2 (GlcA)1 (S)2 <=> DWA-2. G12336 + H2O <=> DWA-2 + N-Acetylgalactosamine 4-sulfate (R07825, EC 3.2.1.35). Catalysed by hyaluronoglucosaminidase: SL103_05840.
D-Galacturonate <=> D-Galactaro-1,5-lactone. D-Galacturonate + NAD+ <=> D-Galactaro-1,5-lactone + NADH + H+ (R10841, EC 1.1.1.203). Catalysed by uronate dehydrogenase: SL103_09735.
Dopamine <=> 3,4-Dihydroxyphenylacetaldehyde. Dopamine + H2O + Oxygen <=> 3,4-Dihydroxyphenylacetaldehyde + Ammonia + Hydrogen peroxide (R04300, EC 1.4.3.21, 1.4.3.4). Catalysed by monoamine oxidase: SL103_21810; primary-amine oxidase: SL103_25890.
3-Methoxytyramine <=> 3-Methoxy-4-hydroxyphenylacetaldehyde. 3-Methoxytyramine + H2O + Oxygen <=> 3-Methoxy-4-hydroxyphenylacetaldehyde + Hydrogen peroxide + Ammonia (R04890, EC 1.4.3.4). Catalysed by monoamine oxidase: SL103_21810.
5-Oxoproline <=> L-Glutamate. ATP + 5-Oxoproline + 2 H2O <=> ADP + Orthophosphate + L-Glutamate (R00251, EC 3.5.2.9). Catalysed by 5-oxoprolinase (ATP-hydrolysing) subunit A: SL103_13560.
Propanoate <=> Propanoyl-CoA. ATP + Propanoate + CoA <=> ADP + Orthophosphate + Propanoyl-CoA (R00920, EC 6.2.1.13). Catalysed by acetate---CoA ligase (ADP-forming): SL103_02640, SL103_18450.
Propanoate <=> Propanoyl-CoA. ATP + Propanoate + CoA <=> AMP + Diphosphate + Propanoyl-CoA (R00925, EC 6.2.1.1). Catalysed by acetyl-CoA synthetase: SL103_17075, SL103_33735.
Propanoate <=> Propanoyl phosphate. ATP + Propanoate <=> ADP + Propanoyl phosphate (R01353, EC 2.7.2.1). Catalysed by acetate kinase: SL103_28815.
D-Tagatose 6-phosphate <=> D-Tagatose 1,6-bisphosphate. D-Tagatose 6-phosphate + ATP <=> D-Tagatose 1,6-bisphosphate + ADP (R03236, EC 2.7.1.11). Catalysed by ATP-dependent phosphofructokinase / diphosphate-dependent phosphofructokinase: SL103_08670, SL103_20635, SL103_28805.
myo-Inositol 4-phosphate <=> myo-Inositol. myo-Inositol 4-phosphate + H2O <=> myo-Inositol + Orthophosphate (R01186, EC 3.1.3.25). Catalysed by myo-inositol-1(or 4)-monophosphatase: SL103_26820.
Glycerone <=> Glycerone phosphate. Phosphoenolpyruvate + Glycerone <=> Pyruvate + Glycerone phosphate (R01012, EC 2.7.1.121). Catalysed by phosphoenolpyruvate---glycerone phosphotransferase subunit DhaK: SL103_13145; phosphoenolpyruvate---glycerone phosphotransferase subunit DhaM: SL103_13135.
Agmatine <=> N-Carbamoylputrescine. Agmatine + H2O <=> N-Carbamoylputrescine + Ammonia (R01416, EC 3.5.3.12). Catalysed by agmatine deiminase: SL103_28225.
4-Aminobutyraldehyde <=> 4-Aminobutanoate. 4-Aminobutyraldehyde + NADP+ + H2O <=> 4-Aminobutanoate + NADPH + H+ (R01986, EC 1.2.1.3). Catalysed by aldehyde dehydrogenase (NAD+): SL103_07570, SL103_10820, SL103_31135, SL103_33470.
4-Aminobutyraldehyde <=> 4-Aminobutanoate. 4-Aminobutyraldehyde + NAD+ + H2O <=> 4-Aminobutanoate + NADH + H+ (R02549, EC 1.2.1.3). Catalysed by aldehyde dehydrogenase (NAD+): SL103_07570, SL103_10820, SL103_31135, SL103_33470.
N-Methylputrescine <=> 1-Methylpyrrolinium. N-Methylputrescine + Oxygen + H+ <=> 1-Methylpyrrolinium + Hydrogen peroxide + Ammonia (R04027, EC 1.4.3.21). Catalysed by primary-amine oxidase: SL103_25890.
Putrescine <=> N-Acetylputrescine. Acetyl-CoA + Putrescine <=> CoA + N-Acetylputrescine (R01154, EC 2.3.1.57). Catalysed by diamine N-acetyltransferase: SL103_03300.
L-Noradrenaline <=> 3,4-Dihydroxymandelaldehyde. L-Noradrenaline + H2O + Oxygen <=> 3,4-Dihydroxymandelaldehyde + Ammonia + Hydrogen peroxide (R02532, EC 1.4.3.4). Catalysed by monoamine oxidase: SL103_21810.
3,4-Dihydroxymandelaldehyde <=> L-Adrenaline. L-Adrenaline + H2O + Oxygen <=> 3,4-Dihydroxymandelaldehyde + Methylamine + Hydrogen peroxide (R02919, EC 1.4.3.4). Catalysed by monoamine oxidase: SL103_21810.
L-Metanephrine <=> 3-Methoxy-4-hydroxyphenylglycolaldehyde. L-Metanephrine + H2O + Oxygen <=> 3-Methoxy-4-hydroxyphenylglycolaldehyde + Hydrogen peroxide + Methylamine (R04894, EC 1.4.3.4). Catalysed by monoamine oxidase: SL103_21810.
3,4-Dihydroxymandelaldehyde <=> 3,4-Dihydroxyphenylethyleneglycol. 3,4-Dihydroxyphenylethyleneglycol + NAD+ <=> 3,4-Dihydroxymandelaldehyde + NADH + H+ (R04880, EC 1.1.1.1). Catalysed by S-(hydroxymethyl)glutathione dehydrogenase / alcohol dehydrogenase: SL103_07695, SL103_10825; alcohol dehydrogenase, propanol-preferring: SL103_15175.
L-Normetanephrine <=> 3-Methoxy-4-hydroxyphenylglycolaldehyde. L-Normetanephrine + H2O + Oxygen <=> 3-Methoxy-4-hydroxyphenylglycolaldehyde + Ammonia + Hydrogen peroxide (R04893, EC 1.4.3.4). Catalysed by monoamine oxidase: SL103_21810.
Creatinine <=> Creatine. Creatinine + H2O <=> Creatine (R01884, EC 3.5.2.10). Catalysed by creatinine amidohydrolase: SL103_14270.
Creatinine <=> N-Methylhydantoin. Creatinine + H2O <=> N-Methylhydantoin + Ammonia (R02922, EC 3.5.4.21). Catalysed by cytosine/creatinine deaminase: SL103_02085; cytosine/creatinine deaminase: SL103_01655.
L-Glutamate 5-semialdehyde <=> L-Glutamate. L-Glutamate 5-semialdehyde + NAD+ + H2O <=> L-Glutamate + NADH + H+ (R00245, EC 1.2.1.88). Catalysed by 1-pyrroline-5-carboxylate dehydrogenase: SL103_28265.
Lactose <=> alpha-D-Glucose + D-Galactose. Lactose + H2O <=> alpha-D-Glucose + D-Galactose (R01678, EC 3.2.1.23). Catalysed by beta-galactosidase: SL103_22735, SL103_22890.
Raffinose <=> Sucrose. Raffinose + H2O <=> D-Galactose + Sucrose (R01103, EC 3.2.1.22). Catalysed by alpha-galactosidase: SL103_12745, SL103_13360, SL103_23275.
Melibiose <=> D-Glucose. Melibiose + H2O <=> D-Galactose + D-Glucose (R01101, EC 3.2.1.22). Catalysed by alpha-galactosidase: SL103_12745, SL103_13360, SL103_23275.
D-Gal alpha 1->6D-Gal alpha 1->6D-Glucose <=> D-Galactose. D-Gal alpha 1->6D-Gal alpha 1->6D-Glucose + H2O <=> D-Galactose + Melibiose (R05549, EC 3.2.1.22). Catalysed by alpha-galactosidase: SL103_12745, SL103_13360, SL103_23275.
Raffinose <=> Stachyose. Stachyose + H2O <=> Raffinose + D-Galactose (R03634, EC 3.2.1.22). Catalysed by alpha-galactosidase: SL103_12745, SL103_13360, SL103_23275.
sn-Glycerol 3-phosphate <=> Glycerol. sn-Glycerol 3-phosphate + H2O <=> Glycerol + Orthophosphate (R00841, EC 3.1.3.21). Catalysed by glycerol-1-phosphatase: SL103_10290.
sn-Glycerol 3-phosphate <=> Glycerone phosphate. sn-Glycerol 3-phosphate + NAD+ <=> Glycerone phosphate + NADH + H+ (R00842, EC 1.1.1.94). Catalysed by glycerol-3-phosphate dehydrogenase (NAD(P)+): SL103_28050.
sn-Glycerol 3-phosphate <=> Glycerone phosphate. sn-Glycerol 3-phosphate + NADP+ <=> Glycerone phosphate + NADPH + H+ (R00844, EC 1.1.1.94). Catalysed by glycerol-3-phosphate dehydrogenase (NAD(P)+): SL103_28050.
sn-Glycerol 3-phosphate <=> Glycerol. ATP + Glycerol <=> ADP + sn-Glycerol 3-phosphate (R00847, EC 2.7.1.30). Catalysed by glycerol kinase: SL103_13665.
sn-Glycerol 3-phosphate <=> Glycerone phosphate. sn-Glycerol 3-phosphate + FAD <=> Glycerone phosphate + FADH2 (R00848, EC 1.1.5.3). Catalysed by glycerol-3-phosphate dehydrogenase: SL103_02545, SL103_11205.
N-Acetyl-D-glucosamine 6-phosphate <=> D-Glucosamine 6-phosphate. N-Acetyl-D-glucosamine 6-phosphate + H2O <=> D-Glucosamine 6-phosphate + Acetate (R02059, EC 3.5.1.25). Catalysed by N-acetylglucosamine-6-phosphate deacetylase: SL103_32300.
N-Acetyl-D-glucosamine 6-phosphate <=> N-Acetylmuramic acid 6-phosphate. (R)-Lactate + N-Acetyl-D-glucosamine 6-phosphate <=> N-Acetylmuramic acid 6-phosphate + H2O (R08555, EC 4.2.1.126). Catalysed by N-acetylmuramic acid 6-phosphate etherase: SL103_32225.
3-(Methylthio)propanoate <=> 1,2-Dihydroxy-5-(methylthio)pent-1-en-3-one. 1,2-Dihydroxy-5-(methylthio)pent-1-en-3-one + Oxygen <=> 3-(Methylthio)propanoate + Formate + CO (R07363, EC 1.13.11.53). Catalysed by 1,2-dihydroxy-3-keto-5-methylthiopentene dioxygenase: SL103_26530.
Lactosylceramide <=> Globotriaosylceramide. H2O + Globotriaosylceramide <=> D-Galactose + Lactosylceramide (R05961, EC 3.2.1.22). Catalysed by alpha-galactosidase: SL103_12745, SL103_13360, SL103_23275.
Globotriaosylceramide <=> Globoside. H2O + Globoside <=> N-Acetyl-D-galactosamine + Globotriaosylceramide (R05963, EC 3.2.1.52). Catalysed by hexosaminidase: SL103_04605, SL103_05385, SL103_31355.
GM3 <=> GM2. GM2 + H2O <=> GM3 + N-Acetyl-D-galactosamine (R06004, EC 3.2.1.52). Catalysed by hexosaminidase: SL103_04605, SL103_05385, SL103_31355.
CDP-diacylglycerol <=> Phosphatidylglycerophosphate. CDP-diacylglycerol + sn-Glycerol 3-phosphate <=> CMP + Phosphatidylglycerophosphate (R01801, EC 2.7.8.5). Catalysed by CDP-diacylglycerol---glycerol-3-phosphate 3-phosphatidyltransferase: SL103_27330.
CDP-diacylglycerol + Phosphatidylglycerol <=> Cardiolipin. Phosphatidylglycerol + CDP-diacylglycerol <=> Cardiolipin + CMP (R02030, EC 2.7.8.41). Catalysed by cardiolipin synthase (CMP-forming): SL103_13735.
D-Glucose 6-phosphate <=> D-Glucose. ATP + D-Glucose <=> ADP + D-Glucose 6-phosphate (R00299, EC 2.7.1.2). Catalysed by glucokinase: SL103_08635, SL103_12735, SL103_25020, SL103_32295.
D-Glucose 6-phosphate <=> D-Fructose 6-phosphate (R00771, EC 5.3.1.9). Catalysed by glucose-6-phosphate isomerase: SL103_09580.
D-Glucose 6-phosphate <=> 1D-myo-Inositol 3-phosphate (R07324, EC 5.5.1.4). Catalysed by myo-inositol-1-phosphate synthase: SL103_35545.
D-Ornithine <=> D-Arginine. D-Arginine + H2O <=> D-Ornithine + Urea (R02458, EC 3.5.3.10). Catalysed by guanidinobutyrase / D-arginase: SL103_05435.
Lactosylceramide <=> Glucosylceramide. Lactosylceramide + H2O <=> Glucosylceramide + D-Galactose (R03355, EC 3.2.1.23). Catalysed by beta-galactosidase: SL103_22735, SL103_22890.
Lactosylceramide sulfate <=> Gangliotriaosylceramide-II3 sulfate. Gangliotriaosylceramide-II3 sulfate + H2O <=> Lactosylceramide sulfate + N-Acetyl-D-galactosamine (R12963, EC 3.2.1.52). Catalysed by hexosaminidase: SL103_04605, SL103_05385, SL103_31355.
Glutathione <=> Cys-Gly. Glutathione + H2O <=> Cys-Gly + L-Glutamate (R00494, EC 3.4.19.13). Catalysed by gamma-glutamyltranspeptidase / glutathione hydrolase: SL103_22380, SL103_24450.
Cys-Gly <=> Glycine + L-Cysteine. Cys-Gly + H2O <=> L-Cysteine + Glycine (R00899, EC 3.4.11.1, 3.4.11.2). Catalysed by leucyl aminopeptidase: SL103_08385; aminopeptidase N: SL103_05885, SL103_05910, SL103_09240.
Glutathione <=> (5-L-Glutamyl)-L-amino acid. Glutathione + L-Amino acid <=> Cys-Gly + (5-L-Glutamyl)-L-amino acid (R01262, EC 2.3.2.2). Catalysed by gamma-glutamyltranspeptidase / glutathione hydrolase: SL103_22380, SL103_24450.
R-S-Glutathione <=> R-S-Cysteinylglycine. R-S-Glutathione + H2O <=> R-S-Cysteinylglycine + L-Glutamate (R03916, EC 2.3.2.2). Catalysed by gamma-glutamyltranspeptidase / glutathione hydrolase: SL103_22380, SL103_24450.
R-S-Cysteinylglycine <=> S-Substituted L-cysteine. R-S-Cysteinylglycine + H2O <=> S-Substituted L-cysteine + Glycine (R04951, EC 3.4.11.1, 3.4.11.2). Catalysed by leucyl aminopeptidase: SL103_08385; aminopeptidase N: SL103_05885, SL103_05910, SL103_09240.
Glutathione disulfide <=> Glutathione. Hydrogen peroxide + 2 Glutathione <=> Glutathione disulfide + 2 H2O (R00274, EC 1.11.1.9). Catalysed by glutathione peroxidase: SL103_14160.
L-Fuculose 1-phosphate <=> Glycerone phosphate. L-Fuculose 1-phosphate <=> Glycerone phosphate + (S)-Lactaldehyde (R02262, EC 4.1.2.17). Catalysed by L-fuculose-phosphate aldolase: SL103_09930.
L-Fucose <=> L-Fucono-1,5-lactone. L-Fucose + NAD+ <=> L-Fucono-1,5-lactone + NADH + H+ (R08926, EC 1.1.1.122). Catalysed by D-threo-aldose 1-dehydrogenase: SL103_11180.
L-Fucono-1,5-lactone <=> L-Fuconate. L-Fucono-1,5-lactone + H2O <=> L-Fuconate (R10689, EC 3.1.1.120). Catalysed by L-fucono-1,5-lactonase: SL103_11185.
Nitroalkane <=> Nitrite. Ethylnitronate + Oxygen + Reduced FMN <=> Acetaldehyde + Nitrite + FMN + H2O (R00025, EC 1.13.12.16). Catalysed by nitronate monooxygenase: SL103_06300.
Peptide <=> L-Proline. Peptide + H2O <=> L-Proline + Peptide (R00135, EC 3.4.11.5). Catalysed by proline iminopeptidase: SL103_04630, SL103_14035.
4-Hydroxy-2-oxoglutarate <=> Glyoxylate. 4-Hydroxy-2-oxoglutarate <=> Pyruvate + Glyoxylate (R00470, EC 4.1.3.42). Catalysed by 2-dehydro-3-deoxyphosphogluconate aldolase / (4S)-4-hydroxy-2-oxoglutarate aldolase: SL103_07115, SL103_07720, SL103_25065.
L-Asparagine <=> L-Aspartate. ATP + L-Aspartate + L-Glutamine + H2O <=> AMP + Diphosphate + L-Asparagine + L-Glutamate (R00578, EC 6.3.5.4). Catalysed by asparagine synthase (glutamine-hydrolysing): SL103_04530, SL103_10670, SL103_22535.
ITP <=> IMP. ITP + H2O <=> IMP + Diphosphate (R00720, EC 3.6.1.66). Catalysed by XTP/dITP diphosphohydrolase: SL103_04810.
ITP <=> IDP. ATP + IDP <=> ADP + ITP (R00722, EC 2.7.4.6). Catalysed by nucleoside-diphosphate kinase: SL103_06040.
Ethanol <=> Acetaldehyde. Ethanol + NADP+ <=> Acetaldehyde + NADPH + H+ (R00746, EC 1.1.1.2). Catalysed by alcohol dehydrogenase (NADP+): SL103_34565.
Ethanol <=> Acetaldehyde. Ethanol + NAD+ <=> Acetaldehyde + NADH + H+ (R00754, EC 1.1.1.1). Catalysed by S-(hydroxymethyl)glutathione dehydrogenase / alcohol dehydrogenase: SL103_07695, SL103_10825; alcohol dehydrogenase, propanol-preferring: SL103_15175.
D-Sorbitol <=> D-Fructose. D-Sorbitol + NAD+ <=> D-Fructose + NADH + H+ (R00875, EC 1.1.1.14). Catalysed by L-iditol 2-dehydrogenase: SL103_18055.
D-Ribose <=> D-Ribose 5-phosphate. ATP + D-Ribose <=> ADP + D-Ribose 5-phosphate (R01051, EC 2.7.1.15). Catalysed by ribokinase: SL103_06895.
Butanal <=> Butanoyl-CoA. Butanal + CoA + NAD+ <=> Butanoyl-CoA + NADH + H+ (R01172, EC 1.2.1.10). Catalysed by acetaldehyde dehydrogenase: SL103_24890.
5-Methylcytosine <=> Thymine. 5-Methylcytosine + H2O <=> Thymine + Ammonia (R01411, EC 3.5.4.1). Catalysed by cytosine/creatinine deaminase: SL103_02085; cytosine/creatinine deaminase: SL103_01655.
D-Xylose <=> D-Xylulose (R01432, EC 5.3.1.5). Catalysed by xylose isomerase: SL103_22925.
Cob(I)alamin <=> Cobamide coenzyme. ATP + Cob(I)alamin <=> Triphosphate + Cobamide coenzyme (R01492, EC 2.5.1.17). Catalysed by cob(I)alamin adenosyltransferase: SL103_29035; cob(I)alamin adenosyltransferase: SL103_09885.
Deoxycytidine <=> dCMP. dCMP + H2O <=> Deoxycytidine + Orthophosphate (R01664, EC 3.1.3.5). Catalysed by 5'-nucleotidase: SL103_11675, SL103_32630; 5'-nucleotidase: SL103_05100.
Pyridoxal <=> Pyridoxine. Pyridoxine + NADP+ <=> Pyridoxal + NADPH + H+ (R01708, EC 1.1.1.65). Catalysed by pyridoxine 4-dehydrogenase: SL103_06710, SL103_20045.
